463025.4 (emmamglass/ProbioticsAndWomensHealth): Glycolysis / Gluconeogenesis
Organism: Bordetella bronchialis
26 reactions and 77 genes.
The model file names no subsystems; reactions are grouped by the subsystem or pathway that their identifiers have in BiGG, VMH, KEGG or MetaCyc, so a group may be only a fragment of its pathway.
Identifiers like lfu:HR49_11570 are KEGG genes, often of other species, which seem to stand in for this genome's matching genes.

reaction | equation | compartment | EC | gene rule | PMID
rxn38034_c: ALCOHOL-DEHYDROG-RXN | Ethanol + NAD ⇌ Acetaldehyde + NADH + H+ | cytosol | 1.1.1.1, 1.1.1.71 | lfu:HR49_11570 or bxe:Bxe_C1266 or bhz:ACR54_02022 or nen:NCHU2750_03280 or bbro:BAU06_13590 or bbro:BAU06_19255 or bbro:BAU06_00940 or rle:pRL100135 or reh:H16_B1699 or bxe:Bxe_B2357 or rle:RL3344 or esi:Exig_1536 or rle:pRL120602 or acac:EYQ97_13520 or sli:Slin_4200 or bxe:Bxe_B1066 | -
rxn31362_c: Aldehyde Dehydrogenase, Putative (Aldh) | H2O + NAD + Acetaldehyde ⇌ NADH + Acetate + 2 H+ | cytosol | 1.2.1.3, 1.2.1.5 | psul:AU252_01555 or bbro:BAU06_00435 or cnc:CNE_BB1p05400 | -
rxn31758_c: Acetate--Coa Ligase (Adp-Forming) | ATP + CoA + Acetate ⇌ ADP + Phosphate + Acetyl-CoA | cytosol | 6.2.1.13 | tag:Tagg_0726 or tnu:BD01_0860 or mpd:MCP_0449 or mka:MK1246 or mez:Mtc_1391 | -
rxn38077_c: DIHYDLIPACETRANS-RXN | Acetyl-CoA + Dihydrolipoamide ⇌ CoA + S-Acetyldihydrolipoamide | cytosol | 2.3.1.12 | bbro:BAU06_11200 or dor:Desor_4331 or bbro:BAU06_15515 | -
rxn34254_c: 2-(alpha-Hydroxyethyl)thiamine diphosphate:lipoamide | Lipoamide + 2-Hydroxyethyl-ThPP ⇌ TPP + S-Acetyldihydrolipoamide | cytosol | 1.2.4.1 | bbro:BAU06_11195 or bbro:BAU06_14925 | -
rxn31361_c: pyruvate dehydrogenase E1 component alpha subunit | Pyruvate + TPP + H+ → CO2 + 2-Hydroxyethyl-ThPP | cytosol | 1.2.4.1, 2.2.1.6, 4.1.1.1 | bbro:BAU06_07385 or bbro:BAU06_20330 or rub:GBA63_11955 or bbro:BAU06_03170 or bbro:BAU06_11195 or bbro:BAU06_14935 or bbro:BAU06_08610 or bbro:BAU06_05235 or bbro:BAU06_14925 or bbro:BAU06_13960 or bbro:BAU06_19190 or bbro:BAU06_00430 or bbro:BAU06_19195 or bbro:BAU06_19705 | -
rxn30338_c: Acetyl-Coa Synthetase | ATP + CoA + Acetate → PPi + AMP + Acetyl-CoA + H+ | cytosol | 6.2.1.1 | msv:Mesil_1587 or aoz:HUE56_26935 or azl:AZL_a02490 or mhd:Marky_1817 or bbro:BAU06_08060 or bbro:BAU06_08195 or abf:AMK58_23185 | -
rxn00519_c: Itp:Oxaloacetate Carboxy-Lyase (Adding Itp; Phosphoenolpyruvate-Forming) | ITP + Oxaloacetate → Phosphoenolpyruvate + IDP + CO2 | cytosol | 4.1.1.32 | bbro:BAU06_10645 or tbm:BK010_04020 | -
rxn00305_c: Gtp:Oxaloacetate Carboxy-Lyase (Adding Gtp;Phosphoenolpyruvate-Forming) | Oxaloacetate + GTP ⇌ GDP + CO2 + Phosphoenolpyruvate | cytosol | 4.1.1.32 | bbro:BAU06_10645 or tbm:BK010_04020 | -
rxn37953_c: 14-3-2-protein | 2-Phospho-D-glycerate ⇌ H2O + Phosphoenolpyruvate | cytosol | 4.2.1.11 | bbro:BAU06_08170 or bbro:BAU06_04315 | -
rxn35242_c: ATP:pyruvate 2-O-phosphotransferase | ADP + Phosphoenolpyruvate + H+ ⇌ ATP + Pyruvate | cytosol | 2.7.1.40 | bbro:BAU06_05975 | -
rxn33867_c: Phosphoglucomutase | Glucose-1-phosphate ⇌ D-glucose-6-phosphate | cytosol | 5.4.2.2, 5.4.2.5 | bbro:BAU06_02580 or salx:SALLE_v1c03860 or bbro:BAU06_07550 | -
rxn34220_c: Glucose-6-Phosphate Isomerase | D-glucose-6-phosphate ⇌ beta-D-Glucose 6-phosphate | cytosol | 5.1.3.15, 5.3.1.9 | splb:SFPGR_17730 or xph:XppCFBP6546_12735 or psuw:WQ53_08320 or bbro:BAU06_20840 | -
rxn33404_c: Glucokinase | ATP + beta-D-Glucose ⇌ ADP + H+ + beta-D-Glucose 6-phosphate | cytosol | 2.7.1.1, 2.7.1.2 | mhos:CXR34_04550 or rgu:A4W93_04245 or aon:DEH84_11885 | -
rxn33486_c: Glucose-6-Phosphate Isomerase | beta-D-Glucose 6-phosphate ⇌ D-fructose-6-phosphate | cytosol | 5.3.1.9 | bbro:BAU06_20840 | -
rxn35234_c: 2-Phospho-D-glycerate 2,3-phosphomutase | 3-Phosphoglycerate ⇌ 2-Phospho-D-glycerate | cytosol | 5.4.2.1, 5.4.2.11, 5.4.2.12 | dly:Dehly_0045 or bbro:BAU06_06205 or bbro:BAU06_23985 | -
rxn31329_c: Enzyme N6-(Dihydrolipoyl)Lysine:Nad+ Oxidoreductase; Dihydrolipoyl Dehydrogenase | Dihydrolipoamide-E + NAD ⇌ NADH + H+ + Enzyme N6-(lipoyl)lysine | cytosol | 1.8.1.4 | bbro:BAU06_11150 or bbro:BAU06_11205 or nbr:O3I_019205 or bbro:BAU06_18280 | -
rxn30665_c: D-fructose 1,6-diphosphatase | 1,6-di-O-phosphonato-beta-D-fructofuranose + H2O ⇌ Phosphate + 6-O-phosphonato-beta-D-fructofuranose | cytosol | 3.1.3.11 | bbro:BAU06_16745 | -
rxn38399_c: RXN-6182 | 6-O-phosphonato-alpha-D-glucopyranose ⇌ 6-O-phosphonato-beta-D-fructofuranose | cytosol | 5.3.1.9 | bbro:BAU06_20840 | -
rxn38097_c: 1,6-Diphosphofructose aldolase | 1,6-di-O-phosphonato-beta-D-fructofuranose ⇌ Glycerone-phosphate + Glyceraldehyde3-phosphate | cytosol | 4.1.2.13 | bbro:BAU06_05100 | -
rxn33035_c: Triosephosphate Isomerase | Glyceraldehyde3-phosphate ⇌ Glycerone-phosphate | cytosol | 5.3.1.1 | bbro:BAU06_19030 | -
rxn38113_c: 3-phosphoglyceraldehyde dehydrogenase | NAD + Phosphate + Glyceraldehyde3-phosphate ⇌ NADH + H+ + 1,3-Bisphospho-D-glycerate | cytosol | 1.2.1.12, 1.2.1.59 | bbro:BAU06_04915 | -
rxn38257_c: 3-PGK | ATP + 3-Phosphoglycerate ⇌ ADP + 1,3-Bisphospho-D-glycerate | cytosol | 2.7.2.3 | bbro:BAU06_04920 | -
rxn34185_c: Aldose 1-epimerase | D-Glucose ⇌ beta-D-Glucose | cytosol | 5.1.3.3 | bbro:BAU06_05625 | -
rxn15095_c: Alpha-D-Glucose-1-Phosphate Phosphohydrolase | H2O + Glucose-1-phosphate → Phosphate + ALPHA-D-GLUCOSE | cytosol | 3.1.3.10 | echi:FKX85_12685 | -
rxn38359_c: ATP:alpha-D-glucose 6-phosphotransferase | ATP + ALPHA-D-GLUCOSE ⇌ ADP + H+ + 6-O-phosphonato-alpha-D-glucopyranose | cytosol | 2.7.1.1, 2.7.1.2 | mhos:CXR34_04550 or rgu:A4W93_04245 or aon:DEH84_11885 | -

Genes: bbro:BAU06_07385, bbro:BAU06_20330, rub:GBA63_11955, bbro:BAU06_03170, bbro:BAU06_11195, bbro:BAU06_14935, bbro:BAU06_08610, bbro:BAU06_05235, bbro:BAU06_14925, bbro:BAU06_13960, bbro:BAU06_19190, bbro:BAU06_00430, bbro:BAU06_19195, bbro:BAU06_19705, lfu:HR49_11570, bxe:Bxe_C1266, bhz:ACR54_02022, nen:NCHU2750_03280, bbro:BAU06_13590, bbro:BAU06_19255, bbro:BAU06_00940, rle:pRL100135, reh:H16_B1699, bxe:Bxe_B2357, rle:RL3344, esi:Exig_1536, rle:pRL120602, acac:EYQ97_13520, sli:Slin_4200, bxe:Bxe_B1066, bbro:BAU06_10645, tbm:BK010_04020, tag:Tagg_0726, tnu:BD01_0860, mpd:MCP_0449, mka:MK1246, mez:Mtc_1391, mhos:CXR34_04550, rgu:A4W93_04245, aon:DEH84_11885, msv:Mesil_1587, aoz:HUE56_26935, azl:AZL_a02490, mhd:Marky_1817, bbro:BAU06_08060, bbro:BAU06_08195, abf:AMK58_23185, bbro:BAU06_02580, salx:SALLE_v1c03860, bbro:BAU06_07550, dly:Dehly_0045, bbro:BAU06_06205, bbro:BAU06_23985, bbro:BAU06_11150, bbro:BAU06_11205, nbr:O3I_019205, bbro:BAU06_18280, splb:SFPGR_17730, xph:XppCFBP6546_12735, psuw:WQ53_08320, bbro:BAU06_20840, psul:AU252_01555, bbro:BAU06_00435, cnc:CNE_BB1p05400, bbro:BAU06_11200, dor:Desor_4331, bbro:BAU06_15515, bbro:BAU06_16745, bbro:BAU06_08170, bbro:BAU06_04315, bbro:BAU06_19030, bbro:BAU06_05100, bbro:BAU06_05625, bbro:BAU06_05975, bbro:BAU06_04920, echi:FKX85_12685, bbro:BAU06_04915